TCA cycle I (prokaryotic) in Megasphaera sp. MJR8396C
Subsystem of 2775506928_genes (wtscott31/megasphaera-mjr8396c-gem), a genome-scale metabolic model of Megasphaera sp. MJR8396C. It holds 19 reactions and 4 genes.

1. (S)-malate:NAD+ oxidoreductase (rxn00248_c0), EC 1.1.1.37
   NAD + L-Malate <-> H+ + NADH + Oxaloacetate  (cytosol)
   KEGG R00342; MetaNetX MNXR101439

2. Succinate:CoA ligase (ADP-forming) (rxn00285_c0), EC 6.2.1.5
   ATP + CoA + Succinate <-> Phosphate + ADP + Succinyl-CoA  (cytosol)
   KEGG R00405; MetaNetX MNXR104635

3. (S)-malate hydro-lyase (fumarate-forming) (rxn00799_c0), EC 4.2.1.2
   L-Malate <-> H2O + Fumarate  (cytosol)
   Genes: 2776383191
   KEGG R01082; MetaNetX MNXR99705

4. citrate hydroxymutase (rxn00973_c0), EC 4.2.1.3
   Citrate <-> Isocitrate  (cytosol)
   Genes: 2776381977
   KEGG R01324; MetaNetX MNXR95384

5. Isocitrate:NADP+ oxidoreductase (decarboxylating) (rxn00198_c0), EC 1.1.1.42
   NADP + Isocitrate -> CO2 + NADPH + 2-Oxoglutarate  (cytosol)
   Genes: 2776381975
   KEGG R00267; MetaNetX MNXR100781

6. 2-Oxoglutarate dehydrogenase complex (rxn08094_c0), EC 1.8.1.4
   NAD + 2-Oxoglutarate + CoA -> CO2 + NADH + Succinyl-CoA  (cytosol)
   Genes: 2776381850
   KEGG R08549; MetaNetX MNXR95655

7. Isocitrate:NADP+ oxidoreductase (decarboxylating) (rxn01387_c0), EC 1.1.1.42
   NADP + Isocitrate <-> H+ + NADPH + Oxalosuccinate  (cytosol)
   Genes: 2776381975
   KEGG R01899; MetaNetX MNXR105340

8. oxalosuccinate carboxy-lyase (2-oxoglutarate-forming) (rxn00199_c0), EC 1.1.1.42
   H+ + Oxalosuccinate -> CO2 + 2-Oxoglutarate  (cytosol)
   Genes: 2776381975
   KEGG R00268; MetaNetX MNXR105305

9. Isocitrate:NADP+ oxidoreductase (rxn15278_c0), EC 1.1.1.42
   NADP + D-threo-Isocitric acid <-> H+ + NADPH + Oxalosuccinate  (cytosol)
   Genes: 2776381975

10. Isocitrate:NADP+ oxidoreductase (rxn15279_c0), EC 1.1.1.42
   NADP + D-erythro-Isocitric acid <-> H+ + NADPH + Oxalosuccinate  (cytosol)
   Genes: 2776381975

11. isocitrate hydro-lyase (cis-aconitate-forming) (rxn01388_c0), EC 4.2.1.3
   Isocitrate <-> H2O + cis-Aconitate  (cytosol)
   Genes: 2776381977
   KEGG R01900; MetaNetX MNXR95387

12. citrate hydro-lyase (cis-aconitate-forming) (rxn00974_c0), EC 4.2.1.3
   Citrate <-> H2O + cis-Aconitate  (cytosol)
   Genes: 2776381977
   KEGG R01325; MetaNetX MNXR95386

13. isocitrate hydro-lyase (cis-aconitate-forming) (rxn15280_c0), EC 4.2.1.3
   D-threo-Isocitric acid <-> H2O + cis-Aconitate  (cytosol)
   Genes: 2776381977

14. isocitrate hydro-lyase (cis-aconitate-forming) (rxn15281_c0), EC 4.2.1.3
   D-erythro-Isocitric acid <-> H2O + cis-Aconitate  (cytosol)
   Genes: 2776381977

15. Itaconate:CoA ligase (ADP-forming) (rxn01731_c0), EC 6.2.1.5
   H+ + ATP + CoA + Itaconate <-> Phosphate + ADP + Itaconyl-CoA  (cytosol)
   KEGG R02404; MetaNetX MNXR100884

16. citrate hydroxymutase (rxn15171_c0), EC 4.2.1.3
   Citrate <-> D-threo-Isocitric acid  (cytosol)
   Genes: 2776381977

17. Isocitrate:NADP+ oxidoreductase (decarboxylating) (rxn15022_c0), EC 1.1.1.42
   NADP + D-threo-Isocitric acid -> CO2 + NADPH + 2-Oxoglutarate  (cytosol)
   Genes: 2776381975

18. citrate hydroxymutase (rxn15172_c0), EC 4.2.1.3
   Citrate <-> D-erythro-Isocitric acid  (cytosol)
   Genes: 2776381977

19. Isocitrate:NADP+ oxidoreductase (decarboxylating) (rxn15023_c0), EC 1.1.1.42
   NADP + D-erythro-Isocitric acid -> CO2 + NADPH + 2-Oxoglutarate  (cytosol)
   Genes: 2776381975